Terpenoid backbone biosynthesis in an organism or community that the file does not name
Subsystem of HOT1A3_Union_nogap_model_SEED_model (wosnat/HOT1A3-model), a genome-scale metabolic model of an organism or community that the file does not name. It holds 20 reactions and 15 genes.
The model file names no subsystems; reactions are grouped by the subsystem or pathway that their identifiers have in BiGG, VMH, KEGG or MetaCyc, so a group may be only a fragment of its pathway.

1. 1-Deoxy-D-xylulose-5-phosphate isomeroreductase (rxn03958_c0), EC 1.1.1.267
   NADP + 2-C-methyl-D-erythritol4-phosphate <-> NADPH + H+ + 1-deoxy-D-xylulose5-phosphate  (cytosol_0)
   Genes: ACZ81_RS04860

2. ATP R 5 diphosphomevalonate carboxy lyase adding ATP isopentenyl diphosphate forming (rxn00829_c0), EC 4.1.1.33
   ATP + 5-diphosphomevalonate -> ADP + Phosphate + CO2 + Isopentenyldiphosphate  (cytosol_0)
   Genes: ACZ81_RS18340

3. trans trans Farnesyl diphosphate isopentenyl diphosphate farnesyltranstransferase (rxn01486_c0), EC 2.5.1.29
   Isopentenyldiphosphate + Farnesyldiphosphate -> PPi + H+ + Geranylgeranyl diphosphate  (cytosol_0)
   Genes: ACZ81_RS02670

4. Dimethylallyl-diphosphate:isopentenyl-diphosphate (rxn01213_c0), EC 2.5.1.1
   Isopentenyldiphosphate + DMAPP -> PPi + H+ + Geranyldiphosphate  (cytosol_0)
   Genes: ACZ81_RS12995 or ACZ81_RS02670

5. Geranyl-diphosphate:isopentenyl-diphosphate geranyltrans-transferase (rxn01466_c0), EC 2.5.1.10
   Isopentenyldiphosphate + Geranyldiphosphate -> PPi + H+ + Farnesyldiphosphate  (cytosol_0)
   Genes: ACZ81_RS12995 or ACZ81_RS02670

6. Undecaprenyl diphosphate synthase (rxn09345_c0), EC 2.5.1.31
   8 Isopentenyldiphosphate + Farnesyldiphosphate -> 8 PPi + 8 H+ + Bactoprenyl diphosphate  (cytosol_0)
   Genes: ACZ81_RS04850

7. 2E 6E farnesyl diphosphate isopentenyl diphosphate farnesyltranstransferase adding 5 isopentenyl units (rxn09037_c0), EC 2.5.1.90
   5 Isopentenyldiphosphate + Farnesyldiphosphate -> 5 PPi + 5 H+ + Farnesylfarnesylgeraniol  (cytosol_0)
   Genes: ACZ81_RS02670

8. 2E 6E farnesyl diphosphate isopentenyl diphosphate cistransferase adding 8 isopentenyl units (rxn04308_c0), EC 2.5.1.31
   7 Isopentenyldiphosphate + trans,trans,cis-Geranylgeranyl diphosphate -> 7 PPi + 7 H+ + Bactoprenyl diphosphate  (cytosol_0)
   Genes: ACZ81_RS04850

9. CTP: 2-C-Methyl-D-erythritol 4-phosphate cytidylyltransferase (rxn03907_c0), EC 2.7.7.60
   CTP + 2-C-methyl-D-erythritol4-phosphate -> PPi + 4--cytidine5-diphospho-2-C-methyl-D-erythritol  (cytosol_0)
   Genes: ACZ81_RS02745

10. ATP 4 Cytidine 5 diphospho 2 C methyl D erythritol 2 phosphotransferase (rxn03908_c0), EC 2.7.1.148
   ATP + 4--cytidine5-diphospho-2-C-methyl-D-erythritol -> ADP + H+ + 2-phospho-4--cytidine5-diphospho-2-C-methyl-D-erythritol  (cytosol_0)
   Genes: ACZ81_RS07315

11. 2 Phospho 4 cytidine 5 diphospho 2 C methyl D erythritol CMP lyase cyclizing (rxn03910_c0), EC 4.6.1.12
   2-phospho-4--cytidine5-diphospho-2-C-methyl-D-erythritol <-> CMP + 2-C-methyl-D-erythritol2-4-cyclodiphosphate  (cytosol_0)
   Genes: ACZ81_RS02740

12. (E)-4-hydroxy-3-methylbut-2-en-1-yl-diphosphate:oxidized ferredoxinoxidoreductase (hydrating) (rxn14070_c0), EC 1.17.7.1
   2 H+ + 2-C-methyl-D-erythritol2-4-cyclodiphosphate + 2 Reducedferredoxin -> H2O + 1-Hydroxy-2-methyl-2-butenyl 4-diphosphate + 2 Oxidizedferredoxin  (cytosol_0)
   Genes: ACZ81_RS13475

13. dimethyallyl diphosphate:NADP+ oxidoreductase (rxn04996_c0), EC 1.17.1.2
   NADPH + H+ + 1-Hydroxy-2-methyl-2-butenyl 4-diphosphate -> H2O + NADP + DMAPP  (cytosol_0)
   Genes: ACZ81_RS13240

14. 1-hydroxy-2-methyl-2-(E)-butenyl 4-diphosphate reductase (dmpp) (rxn08352_c0), EC 1.17.1.2
   NADH + H+ + 1-Hydroxy-2-methyl-2-butenyl 4-diphosphate -> H2O + NAD + DMAPP  (cytosol_0)
   Genes: ACZ81_RS13240

15. isopentenyl diphosphate NAD plus oxidoreductase (rxn08756_c0), EC 1.17.1.2
   NADH + H+ + 1-Hydroxy-2-methyl-2-butenyl 4-diphosphate -> H2O + NAD + Isopentenyldiphosphate  (cytosol_0)
   Genes: ACZ81_RS13240

16. isopentenyl-diphosphate:NAD(P)+ oxidoreductase (rxn04113_c0), EC 1.17.1.2
   NADPH + H+ + 1-Hydroxy-2-methyl-2-butenyl 4-diphosphate -> H2O + NADP + Isopentenyldiphosphate  (cytosol_0)
   Genes: ACZ81_RS13240

17. CAAX protease (rxn16686_c0), EC 3.4.22.-, 3.4.24.84
   H2O + S-Farnesyl protein <-> Peptide + Protein C-terminal S-farnesyl-L-cysteine  (cytosol_0)
   Genes: ACZ81_RS13865 or ACZ81_RS14275

18. Mevalonate NADP plus oxidoreductase CoA acylating (rxn01501_c0), EC 1.1.1.34
   2 NADPH + 2 H+ + HMG-CoA -> 2 NADP + CoA + Mevalonic acid  (cytosol_0)
   Genes: ACZ81_RS03575

19. ATP:(R)-mevalonate 5-phosphotransferase (rxn01607_c0), EC 2.7.1.36
   ATP + Mevalonic acid -> ADP + H+ + 5-phosphomevalonate  (cytosol_0)
   Genes: ACZ81_RS18205

20. Mevalonate NAD plus oxidoreductase CoA acetylating (rxn01500_c0), EC 1.1.1.88
   2 NAD + CoA + Mevalonic acid <-> 2 NADH + 2 H+ + HMG-CoA  (cytosol_0)
   Genes: ACZ81_RS03575 or ACZ81_RS17610

Genes: ACZ81_RS13240, ACZ81_RS02670, ACZ81_RS04860, ACZ81_RS03575, ACZ81_RS02740, ACZ81_RS07315, ACZ81_RS18340, ACZ81_RS18205, ACZ81_RS17610, ACZ81_RS02745, ACZ81_RS12995, ACZ81_RS04850, ACZ81_RS13475, ACZ81_RS13865, ACZ81_RS14275